Pentose and glucuronate interconversions in Ruminococcus sp. CAG:382
Subsystem of 1262957.0 (lanl/friendlyNets), a genome-scale metabolic model of Ruminococcus sp. CAG:382. It holds 7 reactions and 5 genes.
The model file names no subsystems; reactions are grouped by the subsystem or pathway that their identifiers have in BiGG, VMH, KEGG or MetaCyc, so a group may be only a fragment of its pathway.

1. UTP:alpha-D-glucose-1-phosphate uridylyltransferase (rxn00213_c0), EC 2.7.7.9
   UTP + Glucose-1-phosphate => PPi + UDP-glucose  (cytosol)
   Genes: CDD03197.1

2. UDP-glucose:NAD+ 6-oxidoreductase (rxn00211_c0), EC 1.1.1.22
   2 NAD + UDP-glucose + H2O <=> 2 NADH + UDPglucuronate + 3 H+  (cytosol)
   Genes: CDD04079.1

3. D-Galacturonate aldose-ketose-isomerase (rxn01457_c0), EC 5.3.1.12
   D-Galacturonate <=> D-Tagaturonate  (cytosol)
   Genes: CDD01563.1

4. D-Galacturonate aldose-ketose-isomerase (rxn15293_c0), EC 5.3.1.12
   galacturonate <=> D-Tagaturonate  (cytosol)
   Genes: CDD01563.1

5. D-Mannonate:NAD+ 5-oxidoreductase (rxn01775_c0), EC 1.1.1.57
   D-Mannonate + NAD <=> D-Fructuronate + NADH + H+  (cytosol)
   Genes: CDD02326.1

6. D-glucuronate aldose-ketose-isomerase (rxn01080_c0), EC 5.3.1.12
   Glucuronate <=> D-Fructuronate  (cytosol)
   Genes: CDD01563.1

7. D-mannonate hydro-lyase (rxn03885_c0), EC 4.2.1.8
   D-Mannonate => H2O + 2-keto-3-deoxygluconate  (cytosol)
   Genes: CDD03268.1